One subsystem of KBase model GCF_001051995.2, a genome-scale metabolic model of Thauera humireducens: 10 reactions.
The model file names no subsystems; reactions are grouped by the subsystem or pathway that their identifiers have in BiGG, VMH, KEGG or MetaCyc, so a group may be only a fragment of its pathway.

- ATP + heptosyl-heptosyl-kdo2-lipidA -> ADP + 4 H+ + phospho-heptosyl-heptosyl-kdo2-lipidA in the cytosol. LPS heptose kinase I (LPS core synthesis), no gene assigned.
- ADP-L-glycero-D-manno-heptose + phospho-heptosyl-heptosyl-kdo2-lipidA -> ADP + heptosyl-phospho-heptosyl-heptosyl-kdo2-lipidA in the cytosol. heptosyltransferase III (LPS core synthesis), no gene assigned.
- ATP + heptosyl-phospho-heptosyl-heptosyl-kdo2-lipidA -> ADP + H+ + phospho-heptosyl-phospho-heptosyl-heptosyl-kdo2-lipidA in the cytosol. LPS heptose kinase II (LPS core synthesis), no gene assigned.
- CMP-KDO + phospho-heptosyl-phospho-heptosyl-heptosyl-kdo2-lipidA -> CMP + H+ + kdo-phospho-heptosyl-phospho-heptosyl-heptosyl-kdo2-lipidA in the cytosol. 3-deoxy-D-manno-octulosonic acid transferase III (LPS core biosynthesis), no gene assigned.
- 4 H+ + dTDP-rhamnose + kdo-phospho-heptosyl-phospho-heptosyl-heptosyl-kdo2-lipidA -> dTDP + inner core oligosaccharide lipid A in the cytosol. rhamnosyltransferase I (LPS core biosynthesis), no gene assigned.
- UDP-glucose + inner core oligosaccharide lipid A -> UDP + 4 H+ + glucosyl-inner core oligosaccharide lipid A in the cytosol. glucosyltransferase I (LPS core synthesis), no gene assigned.
- UDP-glucose + glucosyl-inner core oligosaccharide lipid A -> UDP + galactosyl-glucosyl-inner core oligosaccharide lipid A in the cytosol. galactosyltransferase I (LPS core synthesis), no gene assigned.
- UDP-glucose + galactosyl-glucosyl-inner core oligosaccharide lipid A -> UDP + glucosyl-galactosyl-glucosyl-inner core oligosaccharide lipid A in the cytosol. glucosyltransferase II (LPS core synthesis), no gene assigned.
- UDP-glucose + glucosyl-galactosyl-glucosyl-inner core oligosaccharide lipid A -> UDP + glucosyl-glucosyl-galactosyl-glucosyl-inner core oligosaccharide lipid A in the cytosol. glucosyltransferase III (LPS core synthesis), no gene assigned.
- ADP-L-glycero-D-manno-heptose + glucosyl-glucosyl-galactosyl-glucosyl-inner core oligosaccharide lipid A -> ADP + core oligosaccharide lipid A in the cytosol. heptosyltransferase IV (LPS core synthesis), no gene assigned.

Subsystem: Lipopolysaccharide Biosynthesis / Recycling